Pathway: Biosynthesis of secondary metabolites - Aminipila luticellarii (part 2 of 2)
KEGG pathway amij01110
Organism: Aminipila luticellarii (Prokaryotes > Bacteria > Clostridia > Aminipila)
Projected from a reference pathway through KEGG orthologs, so not all of it need apply to this organism.

[Further reactions]
- Anthraniloyl-CoA <=> 2-Methylquinolin-4-ol. Anthraniloyl-CoA + 2 Malonyl-CoA <=> 2-Methylquinolin-4-ol + 3 CO2 + 3 CoA (R12049, EC 2.3.1.-). Catalysed by acyl carrier protein: EQM06_06990, acpP (EQM06_10770).
- L-Methionine <=> S-Adenosyl-L-methionine. Orthophosphate + Diphosphate + S-Adenosyl-L-methionine <=> ATP + L-Methionine + H2O (R00177, EC 2.5.1.6). Catalysed by S-adenosylmethionine synthetase: EQM06_03090, EQM06_11585.
- Acetyl-CoA + Oxaloacetate <=> Citrate. Citrate + CoA <=> Acetyl-CoA + H2O + Oxaloacetate (R00351, EC 2.3.3.5). Catalysed by 2-methylcitrate synthase: EQM06_09855, EQM06_11955.
- Citrate <=> cis-Aconitate. Citrate <=> cis-Aconitate + H2O (R01325, EC 4.2.1.3). Catalysed by aconitate hydratase A / 2-methylisocitrate dehydratase: EQM06_08340.
- cis-Aconitate <=> Isocitrate. Isocitrate <=> cis-Aconitate + H2O (R01900, EC 4.2.1.3). Catalysed by aconitate hydratase A / 2-methylisocitrate dehydratase: EQM06_08340.
- 2-Dehydropantoate <=> (R)-Pantoate. (R)-Pantoate + NADP+ <=> 2-Dehydropantoate + NADPH + H+ (R02472, EC 1.1.1.169). Catalysed by 2-dehydropantoate 2-reductase: EQM06_10170.
- Chorismate <=> Prephenate (R01715, EC 5.4.99.5). Catalysed by chorismate mutase / prephenate dehydratase: EQM06_00320.
- Prephenate <=> Phenylpyruvate. Prephenate <=> Phenylpyruvate + H2O + CO2 (R01373, EC 4.2.1.51). Catalysed by chorismate mutase / prephenate dehydratase: EQM06_00320.
- Phenylpyruvate <=> L-Phenylalanine. L-Phenylalanine + 2-Oxoglutarate <=> Phenylpyruvate + L-Glutamate (R00694, EC 2.6.1.1, 2.6.1.9). Catalysed by aspartate aminotransferase: EQM06_06145; histidinol-phosphate aminotransferase: EQM06_00635, EQM06_08375; aspartate aminotransferase: EQM06_02710, EQM06_03840.
- L-Ornithine <=> D-Ornithine (R00672, EC 5.1.1.12). Catalysed by ornithine racemase: EQM06_10880, EQM06_12570.
- L-Arogenate <=> L-Phenylalanine. L-Arogenate <=> L-Phenylalanine + H2O + CO2 (R00691, EC 4.2.1.51). Catalysed by chorismate mutase / prephenate dehydratase: EQM06_00320.
- trans,trans-Farnesyl diphosphate <=> di-trans,poly-cis-Undecaprenyl diphosphate. trans,trans-Farnesyl diphosphate + 8 Isopentenyl diphosphate <=> di-trans,poly-cis-Undecaprenyl diphosphate + 8 Diphosphate (R06447, EC 2.5.1.31). Catalysed by undecaprenyl diphosphate synthase: EQM06_04620, EQM06_07740.
- Acyl-carrier protein + Malonyl-CoA <=> Malonyl-[acyl-carrier protein]. Malonyl-CoA + Acyl-carrier protein <=> CoA + Malonyl-[acyl-carrier protein] (R01626, EC 2.3.1.39). Catalysed by [acyl-carrier-protein] S-malonyltransferase: EQM06_11530.
- Acetaldehyde <=> Acetate. Acetaldehyde + NAD+ + H2O <=> Acetate + NADH + H+ (R00710, EC 1.2.1.3). Catalysed by aldehyde dehydrogenase (NAD+): EQM06_07530.
- Propanoyl-CoA + Acetyl-CoA <=> 2-Methylacetoacetyl-CoA. Propanoyl-CoA + Acetyl-CoA <=> CoA + 2-Methylacetoacetyl-CoA (R00927, EC 2.3.1.16). Catalysed by acetyl-CoA acyltransferase: EQM06_12630.
- Malonyl-CoA <=> Dodecanoyl-[acyl-carrier protein]. Malonyl-CoA + Acetyl-CoA <=> Dodecanoyl-[acyl-carrier protein] (R11671). Catalysed by 3-oxoacyl-[acyl-carrier protein] reductase: fabG (EQM06_11525); [acyl-carrier-protein] S-malonyltransferase: EQM06_11530.
- L-Aspartate <=> Oxaloacetate. L-Aspartate + 2-Oxoglutarate <=> Oxaloacetate + L-Glutamate (R00355, EC 2.6.1.1). Catalysed by aspartate aminotransferase: EQM06_06145; aspartate aminotransferase: EQM06_02710, EQM06_03840.
- Oxaloacetate <=> Phosphoenolpyruvate. ATP + Oxaloacetate <=> ADP + Phosphoenolpyruvate + CO2 (R00341, EC 4.1.1.49). Catalysed by phosphoenolpyruvate carboxykinase (ATP): EQM06_12430.
- Pyruvate <=> Phosphoenolpyruvate. ATP + Pyruvate <=> ADP + Phosphoenolpyruvate (R00200, EC 2.7.1.40). Catalysed by pyruvate kinase: pyk (EQM06_12190).
- Pyruvate <=> Acetyl-CoA. 2 Reduced ferredoxin + Acetyl-CoA + CO2 + 2 H+ <=> 2 Oxidized ferredoxin + Pyruvate + CoA (R01196, EC 1.2.7.1). Catalysed by pyruvate ferredoxin oxidoreductase alpha subunit: porA (EQM06_07025); pyruvate ferredoxin oxidoreductase beta subunit: EQM06_07020; pyruvate ferredoxin oxidoreductase delta subunit: EQM06_07030; pyruvate ferredoxin oxidoreductase gamma subunit: EQM06_07035; pyruvate-ferredoxin/flavodoxin oxidoreductase: nifJ (EQM06_01975), nifJ (EQM06_05845), nifJ (EQM06_09885).
- L-Tyrosine <=> 3-(4-Hydroxyphenyl)pyruvate. L-Tyrosine + 2-Oxoglutarate <=> 3-(4-Hydroxyphenyl)pyruvate + L-Glutamate (R00734, EC 2.6.1.1, 2.6.1.9). Catalysed by aspartate aminotransferase: EQM06_06145; histidinol-phosphate aminotransferase: EQM06_00635, EQM06_08375; aspartate aminotransferase: EQM06_02710, EQM06_03840.
- Dimethylallyl diphosphate <=> tRNA containing 6-isopentenyladenosine. Dimethylallyl diphosphate + tRNA adenine <=> Diphosphate + tRNA containing 6-isopentenyladenosine (R01122, EC 2.5.1.75). Catalysed by tRNA dimethylallyltransferase: miaA (EQM06_06160).
- L-Glutamate <=> 2-Oxoglutarate. 2 L-Glutamate + NADP+ <=> L-Glutamine + 2-Oxoglutarate + NADPH + H+ (R00114, EC 1.4.1.13). Catalysed by glutamate synthase (NADPH) large chain: EQM06_07410; glutamate synthase (NADPH) small chain: gltA (EQM06_01985), EQM06_07405.
- L-Glutamate <=> L-Glutamyl 5-phosphate. ATP + L-Glutamate <=> ADP + L-Glutamyl 5-phosphate (R00239, EC 2.7.2.11). Catalysed by glutamate 5-kinase: proB (EQM06_03595).
- L-Glutamate <=> N-Acetyl-L-glutamate. Acetyl-CoA + L-Glutamate <=> CoA + N-Acetyl-L-glutamate (R00259, EC 2.3.1.1). Catalysed by amino-acid N-acetyltransferase: EQM06_03710.
- Uroporphyrinogen I <=> Coproporphyrinogen I. Uroporphyrinogen I <=> Coproporphyrinogen I + 4 CO2 (R04972, EC 4.1.1.37). Catalysed by uroporphyrinogen decarboxylase: EQM06_02895.
- 3-Phospho-D-glycerate <=> 3-Phospho-D-glyceroyl phosphate. ATP + 3-Phospho-D-glycerate <=> ADP + 3-Phospho-D-glyceroyl phosphate (R01512, EC 2.7.2.3). Catalysed by phosphoglycerate kinase: EQM06_08305.
- 3-Phospho-D-glycerate <=> 3-Phosphonooxypyruvate. 3-Phospho-D-glycerate + NAD+ <=> 3-Phosphonooxypyruvate + NADH + H+ (R01513, EC 1.1.1.95). Catalysed by D-3-phosphoglycerate dehydrogenase / 2-oxoglutarate reductase: EQM06_01365.
- L-Serine <=> Pyruvate. L-Serine <=> Pyruvate + Ammonia (R00220, EC 4.3.1.17, 4.3.1.19). Catalysed by L-serine dehydratase: sdaAA (EQM06_11940), sdaAB (EQM06_11945); threonine dehydratase: EQM06_00435.
- O-Phospho-L-serine <=> 3-Phosphonooxypyruvate. O-Phospho-L-serine + 2-Oxoglutarate <=> 3-Phosphonooxypyruvate + L-Glutamate (R04173, EC 2.6.1.52). Catalysed by phosphoserine aminotransferase: serC (EQM06_01370).
- L-Cystathionine <=> L-Homocysteine. L-Cystathionine + H2O <=> L-Homocysteine + Ammonia + Pyruvate (R01286, EC 4.4.1.13). Catalysed by cysteine-S-conjugate beta-lyase: EQM06_06590.
- L-Homocysteine <=> L-Methionine. 5-Methyltetrahydrofolate + L-Homocysteine <=> Tetrahydrofolate + L-Methionine (R00946, EC 2.1.1.13). Catalysed by 5-methyltetrahydrofolate--homocysteine methyltransferase: EQM06_02405.
- 2-(2'-Methylthio)ethylmalic acid <=> 3-(2'-Methylthio)ethylmalic acid (R08620, EC 4.2.1.170). Catalysed by 3-isopropylmalate/(R)-2-methylmalate dehydratase large subunit: EQM06_00365, EQM06_00375.
- 2-Oxo-5-methylthiopentanoic acid <=> Homomethionine. 2-Oxo-5-methylthiopentanoic acid + L-Amino acid <=> Homomethionine + 2-Oxo acid (R08622, EC 2.6.1.-). Catalysed by branched-chain amino acid aminotransferase: EQM06_08280.
- 2-Phospho-D-glycerate <=> Phosphoenolpyruvate. 2-Phospho-D-glycerate <=> Phosphoenolpyruvate + H2O (R00658, EC 4.2.1.11). Catalysed by enolase 1/2/3: EQM06_08295.
- 2-Phospho-D-glycerate <=> 3-Phospho-D-glycerate (R01518, EC 5.4.2.12). Catalysed by 2,3-bisphosphoglycerate-independent phosphoglycerate mutase: EQM06_04095; 2,3-bisphosphoglycerate-independent phosphoglycerate mutase: EQM06_01375.
- Ammonia <=> Carbamoyl phosphate. ATP + Ammonia + HCO3- <=> ADP + Carbamoyl phosphate + H2O (R00150, EC 2.7.2.2). Catalysed by carbamate kinase: arcC (EQM06_05060).
- Ammonia <=> L-Glutamine. L-Glutamine + H2O <=> L-Glutamate + Ammonia (R00256, EC 6.3.5.5). Catalysed by carbamoyl-phosphate synthase large subunit: carB; carbamoyl-phosphate synthase small subunit: carA.
- L-Proline <=> (S)-1-Pyrroline-5-carboxylate. L-Proline + NAD+ <=> (S)-1-Pyrroline-5-carboxylate + NADH + H+ (R01248, EC 1.5.1.2). Catalysed by pyrroline-5-carboxylate reductase: proC (EQM06_03600), proC (EQM06_08560), proC (EQM06_08620).
- L-Proline <=> (S)-1-Pyrroline-5-carboxylate. L-Proline + NADP+ <=> (S)-1-Pyrroline-5-carboxylate + NADPH + H+ (R01251, EC 1.5.1.2). Catalysed by pyrroline-5-carboxylate reductase: proC.
- ATP + Glycerol <=> ADP + sn-Glycerol 3-phosphate (R00847, EC 2.7.1.30). Catalysed by glycerol kinase: glpK (EQM06_05120).
- Links D-Glyceraldehyde and D-Glycerate. D-Glyceraldehyde + NAD+ + H2O <=> D-Glycerate + NADH + H+ (R01752, EC 1.2.1.3). Catalysed by aldehyde dehydrogenase (NAD+): EQM06_07530.
- Phosphatidate <=> CDP-diacylglycerol. CTP + Phosphatidate <=> Diphosphate + CDP-diacylglycerol (R01799, EC 2.7.7.41). Catalysed by phosphatidate cytidylyltransferase: EQM06_07735.
- Phosphatidate <=> 1-Acyl-sn-glycerol 3-phosphate. Phosphatidate + CoA <=> 1-Acyl-sn-glycerol 3-phosphate + Acyl-CoA (R02241, EC 2.3.1.51). Catalysed by 1-acyl-sn-glycerol-3-phosphate acyltransferase: EQM06_00060, EQM06_01945.
- 1,2-Diacyl-sn-glycerol <=> Phosphatidate. ATP + 1,2-Diacyl-sn-glycerol <=> ADP + Phosphatidate (R02240, EC 2.7.1.107). Catalysed by diacylglycerol kinase (ATP): EQM06_03700.
- L-Glutamate 5-semialdehyde <=> L-Glutamyl 5-phosphate. L-Glutamate 5-semialdehyde + Orthophosphate + NADP+ <=> L-Glutamyl 5-phosphate + NADPH + H+ (R03313, EC 1.2.1.41). Catalysed by glutamate-5-semialdehyde dehydrogenase: EQM06_03565.
- S-Adenosylmethioninamine + Putrescine <=> Spermidine. S-Adenosylmethioninamine + Putrescine <=> 5'-Methylthioadenosine + Spermidine (R01920, EC 2.5.1.16). Catalysed by spermidine synthase: EQM06_06760.
- sn-Glycerol 3-phosphate <=> Glycerone phosphate. sn-Glycerol 3-phosphate + NAD+ <=> Glycerone phosphate + NADH + H+ (R00842, EC 1.1.1.94). Catalysed by glycerol-3-phosphate dehydrogenase (NAD(P)+): EQM06_03805.
- sn-Glycerol 3-phosphate <=> Glycerone phosphate. sn-Glycerol 3-phosphate + NADP+ <=> Glycerone phosphate + NADPH + H+ (R00844, EC 1.1.1.94). Catalysed by glycerol-3-phosphate dehydrogenase (NAD(P)+): EQM06_03805.
- sn-Glycerol 3-phosphate <=> 1-Acyl-sn-glycerol 3-phosphate. Acyl phosphate + sn-Glycerol 3-phosphate <=> 1-Acyl-sn-glycerol 3-phosphate + Orthophosphate (R12241, EC 2.3.1.275). Catalysed by acyl phosphate:glycerol-3-phosphate acyltransferase: plsY (EQM06_03800).
- D-Ribulose 5-phosphate <=> D-Xylulose 5-phosphate (R01529, EC 5.1.3.1). Catalysed by ribulose-phosphate 3-epimerase: EQM06_07995.
- D-Fructose 6-phosphate <=> D-Fructose 1,6-bisphosphate. ATP + D-Fructose 6-phosphate <=> ADP + D-Fructose 1,6-bisphosphate (R00756, EC 2.7.1.11). Catalysed by 6-phosphofructokinase 1: pfkA (EQM06_08410).
- D-Fructose 1,6-bisphosphate <=> Glycerone phosphate + D-Glyceraldehyde 3-phosphate (R01068, EC 4.1.2.13). Catalysed by fructose-bisphosphate aldolase, class II: fba (EQM06_09820).
- D-Glyceraldehyde 3-phosphate <=> Glycerone phosphate (R01015, EC 5.3.1.1). Catalysed by triosephosphate isomerase (TIM): EQM06_08300.
- D-Glyceraldehyde 3-phosphate <=> 3-Phospho-D-glyceroyl phosphate. D-Glyceraldehyde 3-phosphate + Orthophosphate + NAD+ <=> 3-Phospho-D-glyceroyl phosphate + NADH + H+ (R01061, EC 1.2.1.12). Catalysed by glyceraldehyde 3-phosphate dehydrogenase (phosphorylating): gap (EQM06_08310), gap (EQM06_08355).
- D-Glyceraldehyde 3-phosphate + D-Fructose 6-phosphate <=> D-Erythrose 4-phosphate + D-Xylulose 5-phosphate. D-Fructose 6-phosphate + D-Glyceraldehyde 3-phosphate <=> D-Erythrose 4-phosphate + D-Xylulose 5-phosphate (R01067, EC 2.2.1.1). Catalysed by transketolase: EQM06_04720, EQM06_04725.
- D-Glyceraldehyde 3-phosphate + Sedoheptulose 7-phosphate <=> D-Xylulose 5-phosphate + D-Ribose 5-phosphate. Sedoheptulose 7-phosphate + D-Glyceraldehyde 3-phosphate <=> D-Ribose 5-phosphate + D-Xylulose 5-phosphate (R01641, EC 2.2.1.1). Catalysed by transketolase: EQM06_04720, EQM06_04725.
- D-Ribose 5-phosphate <=> 5-Phospho-alpha-D-ribose 1-diphosphate. ATP + D-Ribose 5-phosphate <=> AMP + 5-Phospho-alpha-D-ribose 1-diphosphate (R01049, EC 2.7.6.1). Catalysed by ribose-phosphate pyrophosphokinase: EQM06_04320.
- D-Ribose 5-phosphate <=> D-Ribulose 5-phosphate (R01056, EC 5.3.1.6). Catalysed by ribose 5-phosphate isomerase B: rpiB (EQM06_01140).
- D-Fructose 6-phosphate <=> D-Fructose 1,6-bisphosphate. D-Fructose 1,6-bisphosphate + H2O <=> D-Fructose 6-phosphate + Orthophosphate (R00762, EC 3.1.3.11). Catalysed by fructose-1,6-bisphosphatase III: EQM06_02385.
- S-Adenosyl-L-methionine <=> S-Adenosylmethioninamine. S-Adenosyl-L-methionine + H+ <=> S-Adenosylmethioninamine + CO2 (R00178, EC 4.1.1.50). Catalysed by S-adenosylmethionine decarboxylase: EQM06_06755.
- meso-2,6-Diaminoheptanedioate <=> L-2-Amino-6-oxoheptanedioate. meso-2,6-Diaminoheptanedioate + NADP+ + H2O <=> L-2-Amino-6-oxoheptanedioate + Ammonia + NADPH + H+ (R02755, EC 1.4.1.16). Catalysed by diaminopimelate dehydrogenase: EQM06_07400.
- L-Arginine <=> L-Citrulline. L-Arginine + H2O <=> L-Citrulline + Ammonia (R00552, EC 3.5.3.6). Catalysed by arginine deiminase: arcA (EQM06_05050), EQM06_11740.
- Agmatine <=> Putrescine. Agmatine + H2O <=> Putrescine + Urea (R01157, EC 3.5.3.11). Catalysed by agmatinase: speB (EQM06_12485).
- Prephenate <=> 3-(4-Hydroxyphenyl)pyruvate. Prephenate + NAD+ <=> 3-(4-Hydroxyphenyl)pyruvate + CO2 + NADH + H+ (R01728, EC 1.3.1.12). Catalysed by prephenate dehydrogenase: EQM06_00340.
- Isocitrate <=> 2-Oxoglutarate. Isocitrate + NAD+ <=> 2-Oxoglutarate + CO2 + NADH + H+ (R00709, EC 1.1.1.41). Catalysed by isocitrate dehydrogenase (NAD+): EQM06_08345.
- (S)-Malate <=> Fumarate. (S)-Malate <=> Fumarate + H2O (R01082, EC 4.2.1.2). Catalysed by fumarate hydratase, class II: fumC (EQM06_06800).
- D-Glucose 1-phosphate <=> alpha-D-Glucose 6-phosphate (R00959, EC 5.4.2.2). Catalysed by phosphoglucomutase: EQM06_00810.
- alpha-D-Glucose 6-phosphate <=> beta-D-Glucose 6-phosphate (R02739, EC 5.3.1.9). Catalysed by glucose-6-phosphate isomerase: EQM06_01085.
- alpha-D-Glucose 6-phosphate <=> beta-D-Fructose 6-phosphate (R02740, EC 5.3.1.9). Catalysed by glucose-6-phosphate isomerase: EQM06_01085.
- alpha-D-Glucose 6-phosphate <=> D-Fructose 6-phosphate (R13199, EC 5.3.1.9). Catalysed by glucose-6-phosphate isomerase: EQM06_01085.
- D-Glucose 1-phosphate <=> D-Glucose 6-phosphate (R08639, EC 5.4.2.2). Catalysed by phosphoglucomutase: EQM06_00810.
- D-Glucose 6-phosphate <=> D-Fructose 6-phosphate (R00771, EC 5.3.1.9). Catalysed by glucose-6-phosphate isomerase: EQM06_01085.
- L-Homoserine <=> O-Succinyl-L-homoserine. Succinyl-CoA + L-Homoserine <=> CoA + O-Succinyl-L-homoserine (R01777, EC 2.3.1.46). Catalysed by homoserine O-succinyltransferase/O-acetyltransferase: metA (EQM06_02390), metA (EQM06_11575).
- L-Threonine <=> Glycine. L-Threonine <=> Glycine + Acetaldehyde (R00751, EC 4.1.2.48). Catalysed by threonine aldolase: EQM06_09105.
- L-Threonine <=> 2-Oxobutanoate. L-Threonine <=> 2-Oxobutanoate + Ammonia (R00996, EC 4.3.1.19). Catalysed by threonine dehydratase: EQM06_00435.
- Aminofructose 6-phosphate <=> Iminoerythrose 4-phosphate. Aminofructose 6-phosphate + D-Ribose 5-phosphate <=> Iminoerythrose 4-phosphate + Sedoheptulose 7-phosphate (R06590, EC 2.2.1.1). Catalysed by transketolase: EQM06_04720, EQM06_04725.
- AMP <=> ADP. ATP + AMP <=> 2 ADP (R00127, EC 2.7.4.3). Catalysed by adenylate kinase: EQM06_01865.
- IMP <=> 1-(5'-Phosphoribosyl)-5-formamido-4-imidazolecarboxamide. IMP + H2O <=> 1-(5'-Phosphoribosyl)-5-formamido-4-imidazolecarboxamide (R01127, EC 3.5.4.10). Catalysed by phosphoribosylaminoimidazolecarboxamide formyltransferase / IMP cyclohydrolase: purH (EQM06_11845).
- IMP <=> Xanthosine 5'-phosphate. IMP + NAD+ + H2O <=> Xanthosine 5'-phosphate + NADH + H+ (R01130, EC 1.1.1.205). Catalysed by IMP dehydrogenase: EQM06_10660.
- Xanthosine 5'-phosphate <=> Xanthine. Xanthosine 5'-phosphate + Diphosphate <=> Xanthine + 5-Phospho-alpha-D-ribose 1-diphosphate (R02142, EC 2.4.2.22, 2.4.2.8). Catalysed by hypoxanthine phosphoribosyltransferase: hpt (EQM06_02115); xanthine phosphoribosyltransferase: EQM06_01695.
- Xanthosine 5'-phosphate <=> Xanthosine. Xanthosine 5'-phosphate + H2O <=> Xanthosine + Orthophosphate (R02719, EC 3.1.3.5). Catalysed by 5'/3'-nucleotidase: surE (EQM06_12105).
- Xanthosine <=> Xanthine. Xanthosine + Orthophosphate <=> Xanthine + alpha-D-Ribose 1-phosphate (R02297, EC 2.4.2.1). Catalysed by purine-nucleoside phosphorylase: deoD (EQM06_06780).
- L-Asparagine <=> L-Aspartate. ATP + L-Aspartate + Ammonia <=> AMP + Diphosphate + L-Asparagine (R00483, EC 6.3.1.1). Catalysed by aspartate--ammonia ligase: EQM06_07880.
- L-Asparagine <=> L-Aspartate. L-Asparagine + H2O <=> L-Aspartate + Ammonia (R00485, EC 3.5.1.1). Catalysed by L-asparaginase: EQM06_10160.
- (S)-Lactate <=> Pyruvate. (S)-Lactate + NAD+ <=> Pyruvate + NADH + H+ (R00703, EC 1.1.1.27). Catalysed by L-lactate dehydrogenase: EQM06_04780.
- 5-Phosphoribosylamine <=> 5-Phospho-alpha-D-ribose 1-diphosphate. 5-Phosphoribosylamine + Diphosphate + L-Glutamate <=> L-Glutamine + 5-Phospho-alpha-D-ribose 1-diphosphate + H2O (R01072, EC 2.4.2.14). Catalysed by amidophosphoribosyltransferase: EQM06_11860.
- L-Leucine <=> 4-Methyl-2-oxopentanoate. L-Leucine + 2-Oxoglutarate <=> 4-Methyl-2-oxopentanoate + L-Glutamate (R01090, EC 2.6.1.42). Catalysed by branched-chain amino acid aminotransferase: EQM06_08280.
- Butanoyl-CoA <=> Crotonoyl-CoA. Butanoyl-CoA + FAD <=> FADH2 + Crotonoyl-CoA (R01175, EC 1.3.8.1). Catalysed by butyryl-CoA dehydrogenase: EQM06_07260.
- (S)-3-Hydroxybutanoyl-CoA <=> Crotonoyl-CoA. (S)-3-Hydroxybutanoyl-CoA <=> Crotonoyl-CoA + H2O (R03026, EC 4.2.1.150). Catalysed by short-chain-enoyl-CoA hydratase: EQM06_07125.
- (S)-2-Methylbutanoyl-CoA <=> 2-Methylbut-2-enoyl-CoA. (S)-2-Methylbutanoyl-CoA + Acceptor <=> 2-Methylbut-2-enoyl-CoA + Reduced acceptor (R03172, EC 1.3.8.1). Catalysed by butyryl-CoA dehydrogenase: EQM06_07260.
- 5-Phosphoribosylamine <=> 5'-Phosphoribosylglycinamide. ATP + 5-Phosphoribosylamine + Glycine <=> ADP + Orthophosphate + 5'-Phosphoribosylglycinamide (R04144, EC 6.3.4.13). Catalysed by phosphoribosylamine---glycine ligase: purD (EQM06_11840).
- 5'-Phosphoribosylglycinamide <=> 5'-Phosphoribosyl-N-formylglycinamide. 10-Formyltetrahydrofolate + 5'-Phosphoribosylglycinamide <=> Tetrahydrofolate + 5'-Phosphoribosyl-N-formylglycinamide (R04325, EC 2.1.2.2). Catalysed by phosphoribosylglycinamide formyltransferase 1: EQM06_11850.
- 5'-Phosphoribosyl-N-formylglycinamide <=> 2-(Formamido)-N1-(5'-phosphoribosyl)acetamidine. ATP + 5'-Phosphoribosyl-N-formylglycinamide + L-Glutamine + H2O <=> ADP + Orthophosphate + 2-(Formamido)-N1-(5'-phosphoribosyl)acetamidine + L-Glutamate (R04463, EC 6.3.5.3). Catalysed by phosphoribosylformylglycinamidine synthase: EQM06_11875.
- 2-(Formamido)-N1-(5'-phosphoribosyl)acetamidine <=> Aminoimidazole ribotide. ATP + 2-(Formamido)-N1-(5'-phosphoribosyl)acetamidine <=> ADP + Orthophosphate + Aminoimidazole ribotide (R04208, EC 6.3.3.1). Catalysed by phosphoribosylformylglycinamidine cyclo-ligase: EQM06_11855.
- 5-Carboxyamino-1-(5-phospho-D-ribosyl)imidazole <=> 1-(5-Phospho-D-ribosyl)-5-amino-4-imidazolecarboxylate (R07405, EC 5.4.99.18). Catalysed by 5-(carboxyamino)imidazole ribonucleotide mutase: purE (EQM06_11870).
- 1-(5-Phospho-D-ribosyl)-5-amino-4-imidazolecarboxylate <=> 1-(5'-Phosphoribosyl)-5-amino-4-(N-succinocarboxamide)-imidazole. ATP + 1-(5-Phospho-D-ribosyl)-5-amino-4-imidazolecarboxylate + L-Aspartate <=> ADP + Orthophosphate + 1-(5'-Phosphoribosyl)-5-amino-4-(N-succinocarboxamide)-imidazole (R04591, EC 6.3.2.6). Catalysed by phosphoribosylaminoimidazole-succinocarboxamide synthase: EQM06_11865.
- 1-(5'-Phosphoribosyl)-5-amino-4-(N-succinocarboxamide)-imidazole <=> 1-(5'-Phosphoribosyl)-5-amino-4-imidazolecarboxamide. 1-(5'-Phosphoribosyl)-5-amino-4-(N-succinocarboxamide)-imidazole <=> Fumarate + 1-(5'-Phosphoribosyl)-5-amino-4-imidazolecarboxamide (R04559, EC 4.3.2.2). Catalysed by adenylosuccinate lyase: EQM06_00500.
- 1-(5'-Phosphoribosyl)-5-amino-4-imidazolecarboxamide <=> 1-(5'-Phosphoribosyl)-5-formamido-4-imidazolecarboxamide. 10-Formyltetrahydrofolate + 1-(5'-Phosphoribosyl)-5-amino-4-imidazolecarboxamide <=> Tetrahydrofolate + 1-(5'-Phosphoribosyl)-5-formamido-4-imidazolecarboxamide (R04560, EC 2.1.2.3). Catalysed by phosphoribosylaminoimidazolecarboxamide formyltransferase / IMP cyclohydrolase: purH.

[Other genes on the map]
- EQM06_05400: pyruvate, phosphate dikinase [K01006; EC 2.7.9.1]
- plsX (EQM06_03775): phosphate acyltransferase PlsX [K03621; EC 2.3.1.274]
- EQM06_05825: hypothetical protein [K28013; EC 4.3.1.12]

[Modules complete in this genome]
- Valine/isoleucine biosynthesis, pyruvate => valine / 2-oxobutanoate => isoleucine (M00019)
- Cysteine biosynthesis, serine => cysteine (M00021)
- C10-C20 isoprenoid biosynthesis, bacteria (M00364)
- Histidine biosynthesis, PRPP => histidine (M00026)
- C5 isoprenoid biosynthesis, non-mevalonate pathway (M00096)
- Leucine biosynthesis, 2-oxoisovalerate => 2-oxoisocaproate (M00432)
